A KEGG organism pathway
Organism: Pectobacterium atrosepticum JG10-08 (Prokaryotes > Bacteria > Enterobacteria > Pectobacterium)
Derived from the reference map by orthology, which does not show that the pathway is active here.

[Reaction sequence 1]
1. D-Fructose 6-phosphate => D-Glucosamine 6-phosphate. L-Glutamine + D-Fructose 6-phosphate <=> L-Glutamate + D-Glucosamine 6-phosphate (R00768, EC 2.6.1.16). Catalysed by glutamine---fructose-6-phosphate transaminase (isomerizing): EV46_22440.
2. D-Glucosamine 6-phosphate => alpha-D-Glucosamine 1-phosphate. alpha-D-Glucosamine 1-phosphate <=> D-Glucosamine 6-phosphate (R02060, EC 5.4.2.10). Catalysed by phosphoglucosamine mutase: glmM (EV46_03025).
3. alpha-D-Glucosamine 1-phosphate => N-Acetyl-alpha-D-glucosamine 1-phosphate. Acetyl-CoA + alpha-D-Glucosamine 1-phosphate <=> CoA + N-Acetyl-alpha-D-glucosamine 1-phosphate (R05332, EC 2.3.1.157). Catalysed by bifunctional UDP-N-acetylglucosamine pyrophosphorylase / glucosamine-1-phosphate N-acetyltransferase: glmU (EV46_22445).
4. N-Acetyl-alpha-D-glucosamine 1-phosphate => UDP-N-acetyl-alpha-D-glucosamine. UTP + N-Acetyl-alpha-D-glucosamine 1-phosphate <=> Diphosphate + UDP-N-acetyl-alpha-D-glucosamine (R00416, EC 2.7.7.23). Catalysed by bifunctional UDP-N-acetylglucosamine pyrophosphorylase / glucosamine-1-phosphate N-acetyltransferase: glmU.
5. UDP-N-acetyl-alpha-D-glucosamine => UDP-N-acetyl-3-(1-carboxyvinyl)-D-glucosamine. Phosphoenolpyruvate + UDP-N-acetyl-alpha-D-glucosamine <=> UDP-N-acetyl-3-(1-carboxyvinyl)-D-glucosamine + Orthophosphate (R00660, EC 2.5.1.7). Catalysed by UDP-N-acetylglucosamine 1-carboxyvinyltransferase: EV46_01640.
6. UDP-N-acetyl-3-(1-carboxyvinyl)-D-glucosamine => UDP-N-acetylmuramate. UDP-N-acetylmuramate + NAD+ <=> UDP-N-acetyl-3-(1-carboxyvinyl)-D-glucosamine + NADH + H+ (R03191, EC 1.3.1.98). Catalysed by UDP-N-acetylmuramate dehydrogenase: murB (EV46_01130). Alternatively: UDP-N-acetylmuramate + NADP+ <=> UDP-N-acetyl-3-(1-carboxyvinyl)-D-glucosamine + NADPH + H+ (R03192, EC 1.3.1.98). Catalysed by UDP-N-acetylmuramate dehydrogenase: murB.

[Reaction sequence 2]
1. Sedoheptulose 7-phosphate <=> D-glycero-beta-D-manno-Heptose 7-phosphate (R05645, EC 5.3.1.28). Catalysed by D-sedoheptulose 7-phosphate isomerase: gmhA (EV46_17190).
2. D-glycero-beta-D-manno-Heptose 7-phosphate => D-glycero-beta-D-manno-Heptose 1,7-bisphosphate. ATP + D-glycero-beta-D-manno-Heptose 7-phosphate <=> ADP + D-glycero-beta-D-manno-Heptose 1,7-bisphosphate (R05646, EC 2.7.1.167). Catalysed by D-beta-D-heptose 7-phosphate kinase / D-beta-D-heptose 1-phosphate adenosyltransferase: EV46_17785.
3. D-glycero-beta-D-manno-Heptose 1,7-bisphosphate => D-glycero-beta-D-manno-Heptose 1-phosphate. D-glycero-beta-D-manno-Heptose 1,7-bisphosphate + H2O <=> D-glycero-beta-D-manno-Heptose 1-phosphate + Orthophosphate (R05647, EC 3.1.3.82). Catalysed by D-glycero-D-manno-heptose 1,7-bisphosphate phosphatase: EV46_17475.
4. D-glycero-beta-D-manno-Heptose 1-phosphate => ADP-D-glycero-beta-D-manno-heptose. ATP + D-glycero-beta-D-manno-Heptose 1-phosphate <=> Diphosphate + ADP-D-glycero-beta-D-manno-heptose (R05644, EC 2.7.7.70). Catalysed by D-beta-D-heptose 7-phosphate kinase / D-beta-D-heptose 1-phosphate adenosyltransferase: EV46_17785.
5. ADP-D-glycero-beta-D-manno-heptose <=> ADP-L-glycero-beta-D-manno-heptose (R05176, EC 5.1.3.20). Catalysed by ADP-L-glycero-D-manno-heptose 6-epimerase: rfaD (EV46_00865).

[Reaction sequence 3]
1. D-Ribulose 5-phosphate => D-Arabinose 5-phosphate. D-Arabinose 5-phosphate <=> D-Ribulose 5-phosphate (R01530, EC 5.3.1.13). Catalysed by arabinose-5-phosphate isomerase: EV46_01600.
2. D-Arabinose 5-phosphate => 3-Deoxy-D-manno-octulosonate 8-phosphate. 3-Deoxy-D-manno-octulosonate 8-phosphate + Orthophosphate <=> Phosphoenolpyruvate + D-Arabinose 5-phosphate + H2O (R03254, EC 2.5.1.55). Catalysed by 2-dehydro-3-deoxyphosphooctonate aldolase (KDO 8-P synthase): EV46_10510.
3. 3-Deoxy-D-manno-octulosonate 8-phosphate => 3-Deoxy-D-manno-octulosonate. 3-Deoxy-D-manno-octulosonate 8-phosphate + H2O <=> 3-Deoxy-D-manno-octulosonate + Orthophosphate (R03350, EC 3.1.3.45). Catalysed by 3-deoxy-D-manno-octulosonate 8-phosphate phosphatase (KDO 8-P phosphatase): EV46_01595.
4. 3-Deoxy-D-manno-octulosonate => CMP-3-deoxy-D-manno-octulosonate. CTP + 3-Deoxy-D-manno-octulosonate <=> Diphosphate + CMP-3-deoxy-D-manno-octulosonate (R03351, EC 2.7.7.38). Catalysed by 3-deoxy-manno-octulosonate cytidylyltransferase (CMP-KDO synthetase): EV46_12335.

[Reaction sequence 4]
1. UDP-glucose => UDP-glucuronate. UDP-glucose + H2O + 2 NAD+ <=> UDP-glucuronate + 2 NADH + 2 H+ (R00286, EC 1.1.1.22). Catalysed by UDPglucose 6-dehydrogenase: EV46_15580.
2. UDP-glucuronate => UDP-L-Ara4O. UDP-glucuronate + NAD+ <=> UDP-L-Ara4O + CO2 + NADH + H+ (R07658, EC 1.1.1.305). Catalysed by UDP-4-amino-4-deoxy-L-arabinose formyltransferase / UDP-glucuronic acid dehydrogenase (UDP-4-keto-hexauronic acid decarboxylating): EV46_15565.
3. UDP-L-Ara4O => UDP-L-Ara4N. UDP-L-Ara4O + L-Glutamate <=> UDP-L-Ara4N + 2-Oxoglutarate (R07659, EC 2.6.1.87). Catalysed by UDP-4-amino-4-deoxy-L-arabinose-oxoglutarate aminotransferase: EV46_15575.
4. UDP-L-Ara4N => UDP-L-Ara4FN. 10-Formyltetrahydrofolate + UDP-L-Ara4N <=> Tetrahydrofolate + UDP-L-Ara4FN (R07660, EC 2.1.2.13). Catalysed by UDP-4-amino-4-deoxy-L-arabinose formyltransferase / UDP-glucuronic acid dehydrogenase (UDP-4-keto-hexauronic acid decarboxylating): EV46_15565.
5. UDP-L-Ara4FN => Undecaprenyl phosphate alpha-L-Ara4FN. UDP-L-Ara4FN + di-trans,poly-cis-Undecaprenyl phosphate <=> Undecaprenyl phosphate alpha-L-Ara4FN + UDP (R07661, EC 2.4.2.53). Catalysed by undecaprenyl-phosphate 4-deoxy-4-formamido-L-arabinose transferase: EV46_15570.
6. Undecaprenyl phosphate alpha-L-Ara4FN => Undecaprenyl phosphate alpha-L-Ara4N. Undecaprenyl phosphate alpha-L-Ara4FN + H2O <=> Undecaprenyl phosphate alpha-L-Ara4N + Formate (R07662, EC 3.5.1.-). Catalysed by undecaprenyl phosphate-alpha-L-ara4FN deformylase: EV46_15560.

[Reaction sequence 5]
1. D-Glucose 1-phosphate => dTDP-glucose. dTTP + D-Glucose 1-phosphate <=> Diphosphate + dTDP-glucose (R02328, EC 2.7.7.24). Catalysed by glucose-1-phosphate thymidylyltransferase: EV46_07300.
2. dTDP-glucose => dTDP-4-oxo-6-deoxy-D-glucose. dTDP-glucose <=> dTDP-4-oxo-6-deoxy-D-glucose + H2O (R06513, EC 4.2.1.46). Catalysed by dTDP-glucose 4,6-dehydratase: EV46_20980.
3. dTDP-4-oxo-6-deoxy-D-glucose <=> dTDP-4-dehydro-beta-L-rhamnose (R06514, EC 5.1.3.13). Catalysed by dTDP-4-dehydrorhamnose 3,5-epimerase: EV46_07295.
4. dTDP-4-dehydro-beta-L-rhamnose => dTDP-L-rhamnose. dTDP-L-rhamnose + NADP+ <=> dTDP-4-dehydro-beta-L-rhamnose + NADPH + H+ (R02777, EC 1.1.1.133). Catalysed by dTDP-4-dehydrorhamnose reductase: EV46_07290.

[Reaction sequence 6]
1. D-Glucose 1-phosphate => dTDP-glucose. Reaction R02328 (EV46_07300), as in step 1 of reaction sequence 5.
2. dTDP-glucose => dTDP-4-oxo-6-deoxy-D-glucose. Reaction R06513 (EV46_20980), as in step 2 of reaction sequence 5.
3. dTDP-4-oxo-6-deoxy-D-glucose => dTDP-4-amino-4,6-dideoxy-D-galactose. dTDP-4-amino-4,6-dideoxy-D-galactose + 2-Oxoglutarate <=> dTDP-4-oxo-6-deoxy-D-glucose + L-Glutamate (R04438, EC 2.6.1.59). Catalysed by dTDP-4-amino-4,6-dideoxygalactose transaminase: EV46_20970.
4. dTDP-4-amino-4,6-dideoxy-D-galactose => dTDP-4-acetamido-4,6-dideoxy-alpha-D-galactose. Acetyl-CoA + dTDP-4-amino-4,6-dideoxy-D-galactose <=> CoA + dTDP-4-acetamido-4,6-dideoxy-alpha-D-galactose (R10142, EC 2.3.1.210). Catalysed by dTDP-4-amino-4,6-dideoxy-D-galactose acyltransferase: EV46_20975.

[Reaction sequence 7]
1. alpha-D-Glucose => alpha-D-Glucose 6-phosphate. ATP + alpha-D-Glucose <=> ADP + alpha-D-Glucose 6-phosphate (R01786, EC 2.7.1.2). Catalysed by glucokinase: glk (EV46_07090).
2. alpha-D-Glucose 6-phosphate => D-Glucose 1-phosphate. D-Glucose 1-phosphate <=> alpha-D-Glucose 6-phosphate (R00959, EC 5.4.2.2). Catalysed by phosphoglucomutase: EV46_06755.
3. D-Glucose 1-phosphate => UDP-glucose. UTP + D-Glucose 1-phosphate <=> Diphosphate + UDP-glucose (R00289, EC 2.7.7.9). Catalysed by UTP--glucose-1-phosphate uridylyltransferase: EV46_07305, EV46_11200.

[Reaction sequence 8]
1. D-Fructose 6-phosphate <=> D-Mannose 6-phosphate. D-Mannose 6-phosphate <=> D-Fructose 6-phosphate (R00772, EC 5.3.1.8). Catalysed by mannose-6-phosphate isomerase: EV46_10870.
2. D-Mannose 6-phosphate <=> D-Mannose 1-phosphate (R01818, EC 5.4.2.8). Catalysed by phosphomannomutase: EV46_07285.
3. D-Mannose 1-phosphate => GDP-mannose. GTP + D-Mannose 1-phosphate <=> Diphosphate + GDP-mannose (R00885, EC 2.7.7.13). Catalysed by mannose-1-phosphate guanylyltransferase: cpsB (EV46_07280).

[Reaction sequence 9]
1. alpha-D-Galactose => alpha-D-Galactose 1-phosphate. ATP + alpha-D-Galactose <=> ADP + alpha-D-Galactose 1-phosphate (R01092, EC 2.7.1.6). Catalysed by galactokinase: EV46_15700.
2. alpha-D-Galactose 1-phosphate => UDP-alpha-D-galactose. UDP-glucose + alpha-D-Galactose 1-phosphate <=> D-Glucose 1-phosphate + UDP-alpha-D-galactose (R00955, EC 2.7.7.12). Catalysed by UDPglucose--hexose-1-phosphate uridylyltransferase: EV46_15705.

[Reaction sequence 10]
1. UDP-N-acetyl-alpha-D-glucosamine <=> UDP-N-acetyl-D-mannosamine (R00420, EC 5.1.3.14). Catalysed by UDP-N-acetylglucosamine 2-epimerase (non-hydrolysing): EV46_20990.
2. UDP-N-acetyl-D-mannosamine => UDP-N-acetyl-D-mannosaminouronate. UDP-N-acetyl-D-mannosamine + 2 NAD+ + H2O <=> UDP-N-acetyl-D-mannosaminouronate + 2 NADH + 2 H+ (R03317, EC 1.1.1.336). Catalysed by UDP-N-acetyl-D-mannosaminuronic acid dehydrogenase: wecC (EV46_20985).

[Reaction sequence 11 (genes listed for only part of it)]
1. D-Glucose 1-phosphate => CDP-glucose. CTP + D-Glucose 1-phosphate <=> Diphosphate + CDP-glucose (R00956, EC 2.7.7.33). Catalysed by glucose-1-phosphate cytidylyltransferase: EV46_07200.
2. CDP-glucose => CDP-4-dehydro-6-deoxy-D-glucose. CDP-glucose <=> CDP-4-dehydro-6-deoxy-D-glucose + H2O (R02426, EC 4.2.1.45). Catalysed by CDP-glucose 4,6-dehydratase: EV46_07205.
3. CDP-4-dehydro-6-deoxy-D-glucose => CDP-4-dehydro-3,6-dideoxy-D-glucose. CDP-4-dehydro-3,6-dideoxy-D-glucose + NAD+ + H2O <=> CDP-4-dehydro-6-deoxy-D-glucose + NADH + H+ (R03391, EC 1.17.1.1). Catalysed by CDP-4-dehydro-6-deoxyglucose reductase, E3: EV46_07195; CDP-4-dehydro-6-deoxyglucose reductase, E1: EV46_07210. Alternatively: CDP-4-dehydro-3,6-dideoxy-D-glucose + NADP+ + H2O <=> CDP-4-dehydro-6-deoxy-D-glucose + NADPH + H+ (R03392, EC 1.17.1.1). Catalysed by CDP-4-dehydro-6-deoxyglucose reductase, E3: EV46_07195; CDP-4-dehydro-6-deoxyglucose reductase, E1: EV46_07210.
4. CDP-4-dehydro-3,6-dideoxy-D-glucose => CDP-3,6-dideoxy-D-glucose. Reaction R04265. No gene is listed for this step.
5. CDP-3,6-dideoxy-D-glucose => CDP-3,6-dideoxy-D-mannose. Reaction R04266. No gene is listed for this step.

[Reaction sequence 12 (genes listed for only part of it)]
1. Sedoheptulose 7-phosphate <=> D-glycero-alpha-D-manno-Heptose 7-phosphate (R09769, EC 5.3.1.28). Catalysed by D-sedoheptulose 7-phosphate isomerase: gmhA.
2. D-glycero-alpha-D-manno-Heptose 7-phosphate => D-glycero-alpha-D-manno-Heptose 1,7-bisphosphate. Reaction R09770. No gene is listed for this step.
3. D-glycero-alpha-D-manno-Heptose 1,7-bisphosphate => D-glycero-alpha-D-manno-Heptose 1-phosphate. D-glycero-alpha-D-manno-Heptose 1,7-bisphosphate + H2O <=> D-glycero-alpha-D-manno-Heptose 1-phosphate + Orthophosphate (R09771, EC 3.1.3.83). Catalysed by D-glycero-D-manno-heptose 1,7-bisphosphate phosphatase: EV46_17475.
4. D-glycero-alpha-D-manno-Heptose 1-phosphate => GDP-D-glycero-alpha-D-manno-heptose. Reaction R09772. No gene is listed for this step.

[Further reactions]
  1,6-Anhydro-N-acetyl-beta-muramate => N-Acetylmuramic acid 6-phosphate. ATP + 1,6-Anhydro-N-acetyl-beta-muramate + H2O <=> ADP + N-Acetylmuramic acid 6-phosphate (R12755, EC 2.7.1.170). Catalysed by anhydro-N-acetylmuramic acid kinase: anmK (EV46_09295).
  UDP-glucose <=> UDP-alpha-D-galactose (R00291, EC 5.1.3.2). Catalysed by UDP-glucose 4-epimerase: EV46_07030.
  D-Glucose 1-phosphate => ADP-glucose. ATP + D-Glucose 1-phosphate <=> Diphosphate + ADP-glucose (R00948, EC 2.7.7.27). Catalysed by glucose-1-phosphate adenylyltransferase: glgC (EV46_20660).
  alpha-D-Glucose 6-phosphate <=> D-Fructose 6-phosphate (R13199, EC 5.3.1.9). Catalysed by glucose-6-phosphate isomerase: pgi (EV46_19525).
  D-Fructose => D-Fructose 6-phosphate. ATP + D-Fructose <=> ADP + D-Fructose 6-phosphate (R00760, EC 2.7.1.4). Catalysed by fructokinase: EV46_01945, EV46_05580.

The pathway described above: Biosynthesis of nucleotide sugars - Pectobacterium atrosepticum JG10-08
KEGG pathway patr01250
Class: Pathway map

[Modules complete in this genome]
  CMP-KDO biosynthesis, ribulose-5P => CMP-KDO (M00063)
  ADP-LDmanHep biosynthesis, sedoheptulose-7P => ADP-LDmanHep (M00064)
  UDP-Glc biosynthesis, Glc => UDP-Glc (M00549)
  Und-P-alpha-L-Ara4N biosynthesis, UDP-Glc => UDP-L-Ara4FN => Und-P-alpha-L-Ara4N (M00761)
  UDP-Gal biosynthesis, Gal => UDP-Gal (M00554)
  dTDP-L-Rha biosynthesis, Glc-1P => dTDP-L-Rha (M00793)
  UDP-GlcNAc biosynthesis, prokaryotes, Fru-6P => UDP-GlcNAc (M00909)
  UDP-MurNAc biosynthesis, Fru-6P => UDP-MurNAc (M00995)
  UDP-ManNAcA biosynthesis, UDP-GlcNAc => UDP-ManNAcA (M01014)
  dTDP-D-Fuc4NAc biosynthesis, Glc-1P => dTDP-D-Fuc4NAc (M01025)
  GDP-Man biosynthesis, Fru-6P => GDP-Man (M01000)
